Hyphomicrobium-nitrativorans (paromita98/RECONSTRUCTION-OF-GENOME-SCALE-METABOLIC-MODEL): L-methionine salvage from L-homocysteine
Organism: Hyphomicrobium nitrativorans
3 reactions and 1 gene.

1. 5-Methyltetrahydrofolate:L-homocysteine S-methyltransferase, EC 2.1.1.13
   Homocysteine + 5-Methyltetrahydrofolate -> L-Methionine + Tetrahydrofolate  (cytosol)

2. Trimethylaminoacetate:L-homosysteine S-methyltransferase, EC 2.1.1.5
   Homocysteine + BET -> L-Methionine + Dimethylglycine  (cytosol)

3. 5-methyltetrahydropteroyltri-L-glutamate:L-selenohomocysteine Se-methyltransferase, EC 2.1.1.14
   5-Methyltetrahydropteroyltri-L-glutamate + Selenohomocysteine <-> Tetrahydropteroyltri-L-glutamate + Selenomethionine  (cytosol)
   Genes: NC_022997_1_1961181_1963538